Path2Models BMID000000141037: Starch and sucrose metabolism
Organism: Acidothermus cellulolyticus (strain ATCC 43068 / 11B)
28 reactions and 34 genes.
The model assigns no subsystems; reactions are grouped by the KEGG pathway of their KEGG reaction, so a group may be only a fragment of its pathway. Arrows are two-way because the pipeline did not curate directions.

1. alpha-D-Glucose 6-phosphate ketol-isomerase (MNXR35757_i), EC 5.3.1.9
   beta-D-fructofuranose 6-phosphate(2-) ⇌ alpha-D-glucose 6-phosphate(2-)  (intracellular)
   Genes: Acel_1125 or MetaCyc_GIXW_1150_MONOMER
   KEGG R02740

2. ATP:alpha-D-glucose 6-phosphotransferase (MNXR14890_i), EC 2.7.1.1, 2.7.1.2
   H(+) + alpha-D-glucose 6-phosphate(2-) + ADP ⇌ ATP + alpha-D-glucose  (intracellular)
   Genes: Acel_0573 or Acel_0979
   KEGG R01786

3. sucrose alpha-glucohydrolase (MNXR11052_i), EC 3.2.1.20, 3.2.1.21, 3.2.1.22, 3.2.1.26, 3.2.1.48
   sucrose + H2O ⇌ beta-D-fructofuranose + alpha-D-glucose  (intracellular)
   Genes: Acel_1363
   KEGG R00802, R06088

4. D-Glucoside glucohydrolase (MNXR59493_i), EC 3.2.1.21
   H2O + D-glucoside ⇌ a primary alcohol + alpha-D-glucose  (intracellular)
   Genes: Acel_0133 or Acel_1659 or Acel_2050
   KEGG R03527

5. maltose glucohydrolase (MNXR14508_i), EC 3.2.1.20
   maltose + H2O ⇌ 2 alpha-D-glucose  (intracellular)
   Genes: Acel_1601
   KEGG R00028, R06084

6. alpha-D-Glucose 6-phosphate phosphohydrolase (MNXR14892_i), EC 3.1.3.9
   H2O + alpha-D-glucose 6-phosphate(2-) ⇌ phosphate + alpha-D-glucose  (intracellular)
   Genes: Acel_0573 or Acel_0979
   KEGG R01788

7. ATP:D-fructose 6-phosphotransferase (MNXR35952_i), EC 2.7.1.1, 2.7.1.4
   H(+) + ADP + beta-D-fructofuranose 6-phosphate(2-) ⇌ beta-D-fructofuranose + ATP  (intracellular)
   Genes: Acel_2120
   KEGG R00760, R00867

8. Sucrose 6-phosphate fructohydrolase (MNXR57585_i), EC 3.2.1.26, 3.2.1.-
   H2O + Sucrose 6-phosphate ⇌ beta-D-fructofuranose + alpha-D-glucose 6-phosphate(2-)  (intracellular)
   Genes: Acel_1363
   KEGG R03921

9. UDPglucose:D-glucose-6-phosphate 1-alpha-D-glucosyltransferase (MNXR59394_i), EC 2.4.1.15
   H(+) + UDP + alpha,alpha-trehalose 6-phosphate(2-) ⇌ alpha-D-glucose 6-phosphate(2-) + UDP-D-glucose(2-)  (intracellular)
   Genes: Acel_1953 or MetaCyc_GIXW_1996_MONOMER
   KEGG R02737, R06226

10. alpha-D-Glucose 1-phosphate 1,6-phosphomutase (MNXR34277_i), EC 5.4.2.10, 5.4.2.2, 5.4.2.5, 5.4.2.6, 5.4.2.8
   alpha-D-glucose 6-phosphate(2-) ⇌ alpha-D-glucose 1-phosphate(2-)  (intracellular)
   Genes: MetaCyc_GIXW_477_MONOMER
   KEGG R00959

11. UTP:alpha-D-glucose-1-phosphate uridylyltransferase (MNXR37123_i), EC 2.7.7.9
   H(+) + diphosphate(3-) + UDP-D-glucose(2-) ⇌ H(+) + UTP (3-) + alpha-D-glucose 1-phosphate(2-)  (intracellular)
   Genes: Acel_0166 or MetaCyc_GIXW_173_MONOMER
   KEGG R00289

12. ATP:alpha-D-glucose-1-phosphate adenylyltransferase (MNXR33815_i), EC 2.7.7.27
   H(+) + ATP + alpha-D-glucose 1-phosphate(2-) ⇌ diphosphate(3-) + ADP-D-glucose  (intracellular)
   Genes: Acel_1821 or MetaCyc_GIXW_1862_MONOMER
   KEGG R00948

13. ADP-glucose:1,4-alpha-D-glucan 4-alpha-D-glucosyltransferase (MNXR59368_i), EC 2.4.1.21
   linear maltodextrin + ADP ⇌ ADP-D-glucose + linear maltodextrin  (intracellular)
   Genes: Acel_1822
   KEGG R02421, R06049

14. 1,4-alpha-D-Glucan:1,4-alpha-D-glucan 6-alpha-D-(1,4-alpha-D-glucano)-transferase (MNXR59322_i), EC 2.4.1.18
   linear maltodextrin ⇌ starch  (intracellular)
   Genes: Acel_0676
   KEGG R02110, R06186

15. 1,4-alpha-D-Glucan glucanohydrolase (MNXR14946_i), EC 3.2.1.1
   starch ⇌ starch + H2O  (intracellular)
   Genes: Acel_0678
   KEGG R02108, R06209

16. 1,4-alpha-D-Glucan:orthophosphate alpha-D-glucosyltransferase (MNXR59323_i), EC 2.4.1.1
   linear maltodextrin + alpha-D-glucose 1-phosphate(2-) ⇌ starch + phosphate  (intracellular)
   Genes: Acel_0680
   KEGG R02111, R06185

17. R09995 (MNXR61295_i)
   alpha,alpha-trehalose ⇌ starch  (intracellular)
   Genes: Acel_0681 or Acel_1372 or Acel_1373 or Acel_1374
   KEGG R09995

18. 1,4-alpha-D-Glucan:1,4-alpha-D-glucan 4-alpha-D-glycosyltransferase (MNXR59801_i), EC 2.4.1.25
   maltose ⇌ D-glucopyranose + linear maltodextrin  (intracellular)
   Genes: Acel_1601
   KEGG R05196, R06069

19. alpha-maltose 1-phosphate:(1->4)-alpha-D-glucan 4-alpha-D-maltosyltransferase (MNXR61294_i), EC 2.4.99.16
   linear maltodextrin + phosphate ⇌ alpha-maltose 1-phosphate + linear maltodextrin  (intracellular)
   Genes: Acel_0679
   KEGG R09994

20. ATP:alpha-maltose 1-phosphotransferase (MNXR19128_i), EC 2.7.1.175
   H(+) + alpha-maltose 1-phosphate + ADP ⇌ maltose + ATP  (intracellular)
   Genes: Acel_0677
   KEGG R09945

21. Maltose alpha-D-glucosylmutase (MNXR3648_i), EC 5.4.99.16, 5.4.99.6
   alpha,alpha-trehalose ⇌ maltose  (intracellular)
   Genes: Acel_0678
   KEGG R01557, R06218

22. ADP-glucose: D-glucose 1-alpha-D-glucosyltransferase (MNXR8749_i), EC 2.4.1.245
   H(+) + alpha,alpha-trehalose + ADP ⇌ D-glucopyranose + ADP-D-glucose  (intracellular)
   Genes: MetaCyc_GIXW_692_MONOMER
   KEGG R08946

23. UDP-glucose:NAD+ 6-oxidoreductase (MNXR24865_i), EC 1.1.1.22
   H2O + UDP-D-glucose(2-) + 2 NAD(+) ⇌ 3 H(+) + 2 NADH(2-) + UDP-alpha-D-glucuronate(3-)  (intracellular)
   Genes: Acel_0408 or MetaCyc_GIXW_420_MONOMER
   KEGG R00286

24. Trehalose-6-phosphate phosphohydrolase (MNXR5121_i), EC 3.1.3.12
   H2O + alpha,alpha-trehalose 6-phosphate(2-) ⇌ alpha,alpha-trehalose + phosphate  (intracellular)
   Genes: Acel_0099 or MetaCyc_GIXW_1996_MONOMER
   KEGG R02778, R06228

25. beta-D-Glucose 1-phosphate 1,6-phosphomutase (MNXR6562_i), EC 5.4.2.6
   beta-D-glucose 1-phosphate(2-) ⇌ beta-D-glucose 6-phosphate(2-)  (intracellular)
   Genes: MetaCyc_GIXW_1201_MONOMER
   KEGG R02728

26. 1,4-beta-D-Glucan glucohydrolase (MNXR35780_i), EC 3.2.1.21
   H2O + Cellulose ⇌ beta-D-glucose + Cellulose  (intracellular)
   Genes: Acel_0133 or Acel_1659 or Acel_2050
   KEGG R02887, R06077

27. cellobiose glucohydrolase (MNXR14507_i), EC 3.2.1.21
   H2O + cellobiose ⇌ 2 beta-D-glucose  (intracellular)
   Genes: Acel_0133 or Acel_1659 or Acel_2050
   KEGG R00026

28. 1,4-(1,3;1,4)-beta-D-Glucan 4-glucanohydrolase (MNXR35779_i), EC 3.2.1.4, 3.2.1.91
   H2O + Cellulose ⇌ cellobiose + Cellulose  (intracellular)
   Genes: Acel_0135 or Acel_0614
   KEGG R02886

Genes: Acel_1125, MetaCyc_GIXW_1150_MONOMER, Acel_0573, Acel_0979, Acel_0166, MetaCyc_GIXW_173_MONOMER, Acel_0408, MetaCyc_GIXW_420_MONOMER, Acel_2120, Acel_0133, Acel_1659, Acel_2050, Acel_1363, Acel_0135, Acel_0614, Acel_1953, MetaCyc_GIXW_1996_MONOMER, Acel_1821, MetaCyc_GIXW_1862_MONOMER, Acel_0676, Acel_0099, Acel_0678, Acel_0680, Acel_1601, Acel_1822, Acel_0677, Acel_0679, Acel_0681, Acel_1372, Acel_1373, Acel_1374, MetaCyc_GIXW_1201_MONOMER, MetaCyc_GIXW_692_MONOMER, MetaCyc_GIXW_477_MONOMER